SRR9220342.asm1 (Gibbons-Lab/2021_microbiome_course_data): Reactions with no subsystem
Organism: an organism or community that the file does not name
56 reactions and 49 genes.

1. Aryl alcohol dehydrogenase (AALDH)
   Nicotinamide adenine dinucleotide - reduced + Phenylacetaldehyde <=> Nicotinamide adenine dinucleotide + Phenylethyl alcohol  (cytosol)
   Genes: k141_32_69

2. Acyl-CoA dehydrogenase (decanoyl-CoA) (ACOAD4), EC 1.3.99.3
   Decanoyl-CoA (n-C10:0CoA) + Nicotinamide adenine dinucleotide => Trans-Dec-2-enoyl-CoA + H+ + Nicotinamide adenine dinucleotide - reduced  (cytosol)
   Genes: k141_200_45

3. Acyl-CoA dehydrogenase (dodecanoyl-CoA) (ACOAD5)
   Dodecanoyl-CoA (n-C12:0CoA) + Nicotinamide adenine dinucleotide => Trans-Dodec-2-enoyl-CoA + H+ + Nicotinamide adenine dinucleotide - reduced  (cytosol)
   Genes: k141_200_45

4. Aconitase I (ACONTa_1)
   Citrate <=> Cis-Aconitate + H2O  (cytosol)
   Genes: k141_77_233

5. Aconitase II (ACONTb_1)
   Cis-Aconitate + H2O <=> Isocitrate  (cytosol)
   Genes: k141_77_233

6. Phosphoadenylyl selenate reductase  thioredoxin (ADSELR)
   3'-Phosphoadenylylselenate + Reduced thioredoxin => 2 H+ + Adenosine 3',5'-bisphosphate + Selenite + Oxidized thioredoxin  (cytosol)
   Genes: k141_195_17 or k141_41_6 or k141_55_9

7. Phosphoribosylaminoimidazole carboxylase (AIRCra)
   5-amino-1-(5-phospho-D-ribosyl)imidazole + ATP + CO2 + H2O => 5-Carboxyamino-1-(5-phospho-D-ribosyl)imidazole + ADP + 2 H+ + Phosphate  (cytosol)
   Genes: k141_55_32

8. Phosphoribosylaminoimidazole carboxymutase (AIRCrb)
   5-Carboxyamino-1-(5-phospho-D-ribosyl)imidazole => 5-amino-1-(5-phospho-D-ribosyl)imidazole-4-carboxylate  (cytosol)
   Genes: k141_55_33

9. Anthranilate synthase (NH3) (ANSN)
   Chorismate + Ammonia => Anthranilate + H2O + Pyruvate  (cytosol)
   Genes: k141_124_24 and k141_187_151

10. Pyruvate acetaldehydetransferase (decarboxylating) (ACLSa_1)
   2 H+ + Pyruvate + Thiamine diphosphate => 2-(alpha-Hydroxyethyl)thiamine diphosphate + CO2  (cytosol)
   Genes: k141_27_8 and k141_77_195 and k141_77_196

11. 2-aceto-2-hydroxybutanoate synthase (ACHBS2)
   2-(alpha-Hydroxyethyl)thiamine diphosphate + 2-Oxobutanoate => (S)-2-Aceto-2-hydroxybutanoate + H+ + Thiamine diphosphate  (cytosol)
   Genes: k141_27_8 and k141_77_195 and k141_77_196

12. PDC
   2-(alpha-Hydroxyethyl)thiamine diphosphate <=> Acetaldehyde + Thiamine diphosphate  (cytosol)

13. Biomass reaction (Growth)
   0.000223 10-Formyltetrahydrofolate + 0.513689 L-Alanine + 0.000223 S-Adenosyl-L-methionine + 0.295792 L-Arginine + 0.241055 L-Asparagine + 0.241055 L-Aspartate + 54.1248 ATP + 0.005205 Calcium + 0.005205 Chloride + 0.000576 Coenzyme A + 0.0001 Co2+ + 0.133508 CTP + 0.000709 Copper + 0.09158 L-Cysteine + 0.026166 DATP + 0.027017 DCTP + 0.027017 DGTP + 0.026166 DTTP + 0.000223 Flavin adenine dinucleotide oxidized + 0.006715 Fe2+ + 0.007808 Iron (Fe3+) + 0.26316 L-Glutamine + 0.26316 L-Glutamate + 0.612638 Glycine + 0.215096 GTP + 48.6015 H2O + 0.094738 L-Histidine + 0.290529 L-Isoleucine + 0.195193 Potassium + 0.450531 L-Leucine + 0.343161 L-Lysine + 0.153686 L-Methionine + 0.008675 Magnesium + 0.000223 5,10-Methylenetetrahydrofolate + 0.000691 Manganese + 0.0001 Menaquinol 8 + 0.001831 Nicotinamide adenine dinucleotide + 0.000447 Nicotinamide adenine dinucleotide phosphate + 0.185265 L-Phenylalanine + 0.221055 L-Proline + 0.000223 Pyridoxal 5'-phosphate + 0.000223 Riboflavin C17H20N4O6 + 0.215792 L-Serine + 0.004338 Sulfate + 0.000223 5,6,7,8-Tetrahydrofolate + 0.000223 Thiamine diphosphate + 0.253687 L-Threonine + 0.056843 L-Tryptophan + 0.137896 L-Tyrosine + 0.1 Undecaprenyl-diphospho-N-acetylmuramoyl-(N-acetylglucosamine)-L-ala-D-glu-meso-2,6-diaminopimeloyl-D-ala-D-ala + 0.144104 UTP + 0.423162 L-Valine + 0.000341 Zinc => 53.95 ADP + 53.95 H+ + 53.9457 Phosphate + 0.773903 Diphosphate  (cytosol)

14. Acetolactate synthase (ACLSb_1)
   2-(alpha-Hydroxyethyl)thiamine diphosphate + Pyruvate => (S)-2-Acetolactate + H+ + Thiamine diphosphate  (cytosol)
   Genes: k141_27_8 and k141_77_195 and k141_77_196

15. L-alanine dehydrogenase (ALAD_L2)
   2 H+ + Nicotinamide adenine dinucleotide - reduced + Ammonia + Pyruvate => L-Alanine + H2O + Nicotinamide adenine dinucleotide  (cytosol)
   Genes: k141_151_17

16. Arginine deiminase (ARGDI_1)
   L-Arginine + H2O => L-Citrulline + H+ + Ammonia  (cytosol)
   Genes: k141_52_120

17. L-asparaginase (ASNN_1)
   L-Asparagine + H2O => L-Aspartate + H+ + Ammonia  (cytosol)
   Genes: k141_236_57

18. L-aspartate oxidase (deaminating; oxaloacetate) (ASPO5_2)
   L-Aspartate + H2O + O2 => Hydrogen peroxide + H+ + Ammonia + Oxaloacetate  (cytosol)
   Genes: k141_198_71

19. Catalase  periplasm (CATpp)
   2 Hydrogen peroxide => 2 H2O + O2  (periplasm)
   Genes: k141_187_229

20. Carbamate kinase (CBMK4)
   ATP + CO2 + Ammonia => ADP + Carbamoyl phosphate + H+  (cytosol)
   Genes: k141_52_119

21. CTP synthase (NH3) (CTPS1_2)
   ATP + Ammonia + UTP => ADP + CTP + H+ + Phosphate  (cytosol)
   Genes: k141_143_85

22. Cyanate aminohydrolase (CYNTAH_1)
   Cyanate + 2 H+ + Bicarbonate => 2 CO2 + Ammonia  (cytosol)
   Genes: k141_103_38

23. Dihydromonapterin reductase (DHMPTRx)
   Dihydromonapterin + H+ + Nicotinamide adenine dinucleotide - reduced => Nicotinamide adenine dinucleotide + Tetrahydromonapterin  (cytosol)
   Genes: k141_93_182

24. Diaminohydroxyphosphoribosylaminopyrimidine deaminase (DHPPDA_2)
   2 5 Diamino 6 hydroxy 4 5 phosphoribosylamino pyrimidine + H2O => 5-Amino-6-(5'-phosphoribosylamino)uracil + Ammonia  (cytosol)
   Genes: k141_34_81

25. FGFT
   N2-Formyl-N1-(5-phospho-D-ribosyl)glycinamide + 2 H+ + 5,6,7,8-Tetrahydrofolate => N1-(5-Phospho-D-ribosyl)glycinamide + H2O + 5,10-Methenyltetrahydrofolate  (cytosol)
   Genes: k141_187_114 or k141_65_10

26. Flavodoxin reductase (NADPH) (FLDR), EC 1.19.1.1
   Flavodoxin (oxidized) - obsolete + H+ + Nicotinamide adenine dinucleotide phosphate - reduced => Flavodoxin (reduced) - obsolete + Nicotinamide adenine dinucleotide phosphate  (cytosol)
   Genes: (k141_148_56 and k141_61_36) or (k141_148_56 and k141_93_94)

27. Carboxylic acid dissociation (H2CO3D2)
   H+ + Bicarbonate <=> Carbonic acid  (cytosol)
   Genes: none (spontaneous)

28. Histidinol dehydrogenase (HISTDa_1)
   L-Histidinol + Nicotinamide adenine dinucleotide => 2 H+ + L-Histidinal + Nicotinamide adenine dinucleotide - reduced  (cytosol)
   Genes: k141_38_9

29. Histidinal dehydrogenase (HISTDb_1)
   H2O + L-Histidinal + Nicotinamide adenine dinucleotide => H+ + L-Histidine + Nicotinamide adenine dinucleotide - reduced  (cytosol)
   Genes: k141_38_9

30. Hydroxymethylbilane synthase (HMBS_1)
   H2O + 4 Porphobilinogen => 4 H+ + Hydroxymethylbilane + 4 Ammonia  (cytosol)
   Genes: k141_195_38

31. Malolactic enzyme (MALLAC)
   H+ + L-Malate => CO2 + L-Lactate  (cytosol)
   Genes: k141_32_70

32. 2C-methyl-D-erythritol 2,4 cyclodiphosphate dehydratase (FRDX) (MECDPDH3_syn)
   2-C-methyl-D-erythritol 2,4-cyclodiphosphate + 2 Reduced ferredoxin + H+ => 2 Oxidized ferredoxin + 1-hydroxy-2-methyl-2-(E)-butenyl 4-diphosphate + H2O  (cytosol)
   Genes: k141_198_12

33. NADH peroxidase (NADHPO), EC 1.11.1.1
   Hydrogen peroxide + H+ + Nicotinamide adenine dinucleotide - reduced => 2 H2O + Nicotinamide adenine dinucleotide  (cytosol)
   Genes: k141_93_152 and k141_93_153

34. NADH oxidase (NOX), EC 1.6.3.1, 1.6.3.3
   H+ + Nicotinamide adenine dinucleotide - reduced + O2 => Hydrogen peroxide + Nicotinamide adenine dinucleotide  (cytosol)
   Genes: k141_93_152

35. Phosphonate hydrogenase (periplasm) (PPTHpp)
   H2O + Phosphonate => Hydrogen + Phosphate  (periplasm)
   Genes: k141_103_73

36. Prenyl transferase (PREN)
   Farnesyl diphosphate + 4 Isopentenyl diphosphate => All-trans-Heptaprenyl diphosphate + 4 Diphosphate  (cytosol)
   Genes: k141_162_113

37. L-threonine deaminase (THRD_L_1)
   L-Threonine => 2-Oxobutanoate + H+ + Ammonia  (cytosol)
   Genes: k141_195_9

38. Thymidine kinase GTPThymidine (TMDK2)
   GTP + Thymidine => DTMP + GDP + H+  (cytosol)
   Genes: k141_136_53

39. Tryptophan synthase (TRPS3_1)
   C'-(3-Indolyl)-glycerol 3-phosphate => Glyceraldehyde 3-phosphate + Indole  (cytosol)
   Genes: k141_31_8 and k141_31_9

40. Tryptophan synthase (TRPS2_1)
   Indole + L-Serine <=> H2O + L-Tryptophan  (cytosol)
   Genes: k141_31_8 and k141_31_9

41. Aromatic amino acid aminotransferase phenylalanine (araphe3)
   Indolepyruvate + L-Phenylalanine <=> Phenylpyruvate + L-Tryptophan  (cytosol)
   Genes: k141_93_158

42. Aromatic amino acid aminotransferase phenylalanine (araphe1)
   4-Methyl-2-oxopentanoate + L-Phenylalanine <=> L-Leucine + Phenylpyruvate  (cytosol)
   Genes: k141_93_158

43. Aromatic amino acid aminotransferase tryptophan (aratry1)
   4-Methyl-2-oxopentanoate + L-Tryptophan <=> Indolepyruvate + L-Leucine  (cytosol)
   Genes: k141_93_158

44. Aromatic amino acid aminotransferase tryptophan (aratry2)
   (S)-3-Methyl-2-oxopentanoate + L-Tryptophan <=> L-Isoleucine + Indolepyruvate  (cytosol)
   Genes: k141_93_158

45. Aromatic amino acid aminotransferase phenylalanine (araphe2)
   (S)-3-Methyl-2-oxopentanoate + L-Phenylalanine <=> L-Isoleucine + Phenylpyruvate  (cytosol)
   Genes: k141_93_158

46. Aromatic amino acid aminotransferase tyrosine (aratyr2)
   (S)-3-Methyl-2-oxopentanoate + L-Tyrosine <=> 3-(4-Hydroxyphenyl)pyruvate + L-Isoleucine  (cytosol)
   Genes: k141_93_158

47. Aromatic amino acid aminotransferase tyrosine (aratyr1)
   4-Methyl-2-oxopentanoate + L-Tyrosine <=> 3-(4-Hydroxyphenyl)pyruvate + L-Leucine  (cytosol)
   Genes: k141_93_158

48. Aromatic amino acid aminotransferase tyrosine (aratyr3)
   Phenylpyruvate + L-Tyrosine <=> 3-(4-Hydroxyphenyl)pyruvate + L-Phenylalanine  (cytosol)
   Genes: k141_93_158

49. Aromatic amino acid aminotransferase tyrosine (aratyr4)
   Indolepyruvate + L-Tyrosine <=> 3-(4-Hydroxyphenyl)pyruvate + L-Tryptophan  (cytosol)
   Genes: k141_93_158

50. Phosphoadenylyl selenate reductase  glutaredoxin (ADSELR2)
   3'-Phosphoadenylylselenate + Glutaredoxin (reduced) => Glutaredoxin (oxidized) + 2 H+ + Adenosine 3',5'-bisphosphate + Selenite  (cytosol)
   Genes: k141_117_78

51. Glutaredoxin reductase (GRXR), EC 1.8.4.2
   Glutaredoxin (oxidized) + 2 Reduced glutathione => Glutaredoxin (reduced) + Oxidized glutathione  (cytosol)
   Genes: k141_117_78 or k141_187_311 or k141_207_98 or k141_236_80

52. Glutamine synthetase (GLNS_1)
   ATP + L-Glutamate + Ammonia => ADP + L-Glutamine + Phosphate  (cytosol)
   Genes: k141_139_3

53. Glutaminase (GLUN_1)
   L-Glutamine + H2O => L-Glutamate + H+ + Ammonia  (cytosol)
   Genes: k141_237_33

54. Glutamyl tRNA synthetase (GLUTRS_2)
   ATP + L-Glutamate + TRNA (Glu) => AMP + L-Glutamyl-tRNA(Glu) + Diphosphate  (cytosol)
   Genes: k141_65_104

55. Glycine oxidoreductase (NADH) (GOR1)
   Glyoxylate + 2 H+ + Nicotinamide adenine dinucleotide - reduced + Ammonia => Glycine + H2O + Nicotinamide adenine dinucleotide  (cytosol)
   Genes: k141_151_17

56. Glycine oxidase (GOX)
   Glycine + H2O + O2 => Glyoxylate + Hydrogen peroxide + H+ + Ammonia  (cytosol)
   Genes: k141_154_17